PlantCoreMetabolism v1.3.0 (cropsinsilico/tissue-specific-FBA-models): Reactions with no subsystem (part 2 of 2)
Organism: an organism or community that the file does not name
395 reactions and 213 genes.

172. ATPase_tx
   0.35 aATP + H2O + 0.65 ATP => 0.7 Pi + 0.5 aADP + 0.3 aPi + 0.5 ADP + 0.55 H+  (cytoplasm)

173. Protein_Translocation_c
   0.50575 aATP + 0.93925 ATP + 1.445 H2O => 0.4335 aPi + 1.0115 Pi + Protein tranlocation cost + 0.7225 ADP + 0.79475 H+ + 0.7225 aADP  (cytoplasm)

174. Plastidial_ATP_Synthase_p
   0.6 aADP [plastid] + 2.4 ADP [plastid] + 3 Pi [plastid] + 14 H+ [thylakoid] => 11.3 H+ [plastid] + 3 H2O [plastid] + 2.7 ATP [plastid] + 0.3 aATP [plastid]

175. RXN-11832
   0.9 ATP [plastid] + CMP [plastid] + 0.1 aATP [plastid] + 0.31 H+ [cytoplasm] => 0.79 CDP [plastid] + 0.2 aADP [plastid] + 0.21 CDP [plastid] + 0.8 ADP [plastid]
   Genes: Glyma.07G121000 or Glyma.12G004200 or Glyma.03G102700 or Glyma.09G232300

176. CDPREDUCT-RXN:NIL, EC 1.17.4.1
   Reduced thioredoxin + 0.79 CDP + 0.21 CDP => 0.79 dCDP + H2O + 0.21 dCDP + Oxidized thioredoxin  (plastid)

177. DCDPKIN-RXN:NIL, EC 2.7.4.6
   0.79 dCDP + 0.21 dCDP + 0.1 H+ + 0.9 ATP + 0.1 aATP => 0.2 aADP + 0.21 dCTP + 0.79 dCTP + 0.8 ADP  (plastid)
   Genes: Glyma.03G109500 or Glyma.07G115900

178. HYPO HMBPP synthesis
   Pyruvate + 2 Reduced_ferredoxins + 0.79 CTP + 0.21 CTP + 0.1 aATP + Glyceraldehyde3-phosphate + NADPH + 2.65 H+ + 0.9 ATP => 0.2 aADP + 0.8 ADP + 2 Oxidized_ferredoxins + 0.79 HYDROXY-METHYL-BUTENYL-DIP + 0.45 bPPI + 0.21 HYDROXY-METHYL-BUTENYL-DIP + NADP + 0.55 PPi + H2O + CARBON-DIOXIDE + CMP  (plastid)

179. RXN-12002
   UMP + 0.9 ATP + 0.1 aATP + 0.29 H+ => 0.2 aADP + 0.8 ADP + 0.19 aUDP + 0.81 UDP  (plastid)
   Genes: Glyma.10G065100 or Glyma.12G004200 or Glyma.03G102700 or Glyma.10G201400 or Glyma.13G149900 or Glyma.07G121000 or Glyma.15G239100 or Glyma.05G095600 or Glyma.20G189000 or Glyma.09G232300 or Glyma.08G147500 or Glyma.05G189900

180. UDPREDUCT-RXN:NIL, EC 1.17.4.1
   Reduced thioredoxin + 0.81 UDP + 0.19 aUDP => Oxidized thioredoxin + 0.81 dUDP + H2O + 0.19 dUDP  (plastid)

181. DUDPKIN-RXN:NIL, EC 2.7.4.6
   0.19 dUDP + 0.81 dUDP + 0.1 H+ + 0.9 ATP + 0.1 aATP => 0.81 dUTP + 0.19 dUTP + 0.8 ADP + 0.2 aADP  (plastid)
   Genes: Glyma.03G109500 or Glyma.07G115900

182. DUTP-PYROP-RXN:dUTP pyrophosphatase, EC 3.6.1.23
   H2O + 0.81 dUTP + 0.19 dUTP => dUMP + 1.64 H+ + 0.45 bPPI + 0.55 PPi  (plastid)
   Genes: Glyma.18G048400 or Glyma.14G207800

183. dUMP_pc
   dUMP [plastid] <=> dUMP [cytoplasm]

184. dUMP_mc
   dUMP [mitochondrion] <=> dUMP [cytoplasm]

185. RXN-9650:3-oxoacyl-[acyl-carrier protein] synthase, EC 2.3.1.41
   H+ + Hexanoyl_ACPs + MALONYL-COA => 3 Oxo octanoyl ACPs + CARBON-DIOXIDE + CO-A  (plastid)

186. H_im
   H+ [mitochondrial intermembrane space] => H+ [mitochondrion]

187. H2O_pc
   H2O [plastid] <=> H2O [cytoplasm]

188. RXN-14903
   L-Proline [mitochondrion] + UBIQUINONE [mitochondrion innermembrane interacting with inter membrane space] => UBIQUINOL [mitochondrion innermembrane interacting with inter membrane space] + H+ [cytoplasm] + L-DELTA-PYRROLINE_5-CARBOXYLATE [mitochondrion]
   Genes: Glyma.19G042900 or Glyma.18G278900 or Glyma.19G043000 or Glyma.08G255900 or Glyma.13G049700

189. ACETALD_mc
   Acetaldehyde [mitochondrion] <=> Acetaldehyde [cytoplasm]

190. 1.1.1.178-RXN
   NAD [peroxisome] + 2-METHYL-3-HYDROXY-BUTYRYL-COA [mitochondrion] => 2-METHYL-ACETO-ACETYL-COA [mitochondrion] + H+ [peroxisome] + NADH [peroxisome]

191. 2-METHYL-ACETO-ACETYL-COA_xc
   2-METHYL-ACETO-ACETYL-COA (2_METHYL_ACETO_ACETYL_COA_x) <=> 2-METHYL-ACETO-ACETYL-COA (2_METHYL_ACETO_ACETYL_COA_c)  (mitochondrion)

192. 2-METHYL-ACETO-ACETYL-COA_mc
   2-METHYL-ACETO-ACETYL-COA (2_METHYL_ACETO_ACETYL_COA_m) <=> 2-METHYL-ACETO-ACETYL-COA (2_METHYL_ACETO_ACETYL_COA_c)  (mitochondrion)

193. SUCCINATE_COA_LIGASE_GDP_FORMING_RXN_m
   0.8 aGDP + Pi + SUC-COA + 0.2 GDP => Succinate + 0.1 aGTP + 0.9 GTP + CO-A + 0.7 H+  (mitochondrion)

194. HYPO GGPP biosynthesis
   2.37 DELTA3-ISOPENTENYL-PP + 0.63 DELTA3-ISOPENTENYL-PP + 0.79 CPD-4211 + 0.21 CPD-4211 => 0.21 GERANYLGERANYL-PP + 1.98 H+ + 1.35 bPPI + 0.79 GERANYLGERANYL-PP + 1.65 PPi  (plastid)

195. HYPO lycopene biosynthesis
   0.42 GERANYLGERANYL-PP + 1.58 GERANYLGERANYL-PP + 4 PLASTOQUINONE => 4 PLASTOQUINOL_1 + 1.32 H+ + 0.9 bPPI + CPD1F-114 + 1.1 PPi  (plastid)

196. PLASTOQUINOL--PLASTOCYANIN-REDUCTASE-RXN:Plastoquinol--plastocyanin reductase, EC 1.10.99.1
   2 H+ [plastid] + PLASTOQUINOL_1 [plastid] + 2 Oxidized_Plastocyanins [plastid] => 2 Plastocyanin_Reduced [plastid] + PLASTOQUINONE [plastid] + 4 H+ [thylakoid]
   Genes: Glyma.01G058600 or Glyma.12G199400 or Glyma.13G302900

197. Ferredoxin_Plastoquinone_Reductase_p
   2 Reduced_ferredoxins + 2 H+ + PLASTOQUINONE => 2 Oxidized_ferredoxins + PLASTOQUINOL_1  (plastid)

198. Plastoquinol_Oxidase_p
   OXYGEN-MOLECULE + 2 PLASTOQUINOL_1 => 2 PLASTOQUINONE + 2 H2O  (plastid)

199. NADPH_Dehydrogenase_p
   2 Reduced_ferredoxins [plastid] + 6 H+ [plastid] + PLASTOQUINONE [plastid] => PLASTOQUINOL_1 [plastid] + 2 Oxidized_ferredoxins [plastid] + 4 H+ [thylakoid]

200. HYPO phytol biosynthesis
   0.21 GERANYLGERANYL-PP + 3 NADPH + 2.34 H+ + 0.79 GERANYLGERANYL-PP + H2O => 3 NADP + 0.55 PPi + 0.45 bPPI + Phytol  (plastid)

201. HYPO Phytol -greater_than Phytenate
   H2O + Phytol + 2 NAD => 2 NADH + 3 H+ + CPD-14927  (plastid)

202. Phytenate transport
   CPD-14927 [plastid] <=> CPD-14927 [cytoplasm]

203. Phytenate transport
   CPD-14927 [peroxisome] <=> CPD-14927 [cytoplasm]

204. RXN0-5330:NADH dehydrogenase (ubiquinone), EC 1.6.5.-
   H+ [mitochondrion] + NADPH [mitochondrion] + UBIQUINONE [mitochondrion innermembrane interacting with cristal space] => NADP [mitochondrion] + UBIQUINOL [mitochondrion innermembrane interacting with cristal space]
   Genes: Glyma.12G201300 or Glyma.05G195400 or Glyma.04G132100 or Glyma.06G298300 or Glyma.13G030800 or Glyma.12G106900 or Glyma.14G194600 or Glyma.12G093900 or Glyma.13G300900 or Glyma.12G107000 or Glyma.07G189900 or Glyma.06G298200 or Glyma.11G179400 or Glyma.13G246600 or Glyma.18G061700 or Glyma.12G094100 or Glyma.08G058000 or Glyma.08G003000 or Glyma.08G059300 or Glyma.11G173700 or Glyma.07G191200 or Glyma.11G179300 or Glyma.15G067300 or Glyma.02G227700

205. GLYCOLLATE_pc
   Glycolate [plastid] <=> Glycolate [cytoplasm]

206. GLYCERATE_GLYCOLLATE_pc
   Glycerate [cytoplasm] + Glycolate [plastid] <=> Glycerate [plastid] + Glycolate [cytoplasm]

207. Glycolate_xc
   Glycolate [peroxisome] <=> Glycolate [cytoplasm]

208. RXN-9654:3-oxoacyl-[acyl-carrier protein] synthase, EC 2.3.1.41
   H+ + MALONYL-COA + Myristoyl_ACPs => 3 oxo palmitoyl ACPs + CARBON-DIOXIDE + CO-A  (plastid)

209. MALATE-DEHYDROGENASE-NADP-RXN
   H+ + NADPH + OXALACETIC_ACID => NADP + L-Malate  (plastid)
   Genes: Glyma.10G197700 or Glyma.20G192200

210. CYS_mc
   0.08 CYS [mitochondrion] + 0.92 L-Cysteine [mitochondrion] + 0.08 H+ [mitochondrion] <=> L-Cysteine [cytoplasm]

211. CYS_PROTON_vc
   H+ [vacuole] + L-Cysteine [cytoplasm] => H+ [cytoplasm] + L-Cysteine [vacuole]

212. CYS_PROTON_rev_vc
   H+ [vacuole] + L-Cysteine [vacuole] => L-Cysteine [cytoplasm] + H+ [cytoplasm]

213. sCYS_biomass
   L-Cysteine [cytoplasm] => sCYS [biomass]

214. RXN0-5330:NADH dehydrogenase (ubiquinone), EC 1.6.5.-
   H+ [mitochondrion] + NADPH [mitochondrion] + UBIQUINONE [mitochondrion innermembrane interacting with inter membrane space] => NADP [mitochondrion] + UBIQUINOL [mitochondrion innermembrane interacting with inter membrane space]
   Genes: Glyma.12G201300 or Glyma.05G195400 or Glyma.04G132100 or Glyma.06G298300 or Glyma.13G030800 or Glyma.12G106900 or Glyma.14G194600 or Glyma.12G093900 or Glyma.13G300900 or Glyma.12G107000 or Glyma.07G189900 or Glyma.06G298200 or Glyma.11G179400 or Glyma.13G246600 or Glyma.18G061700 or Glyma.12G094100 or Glyma.08G058000 or Glyma.08G003000 or Glyma.08G059300 or Glyma.11G173700 or Glyma.07G191200 or Glyma.11G179300 or Glyma.15G067300 or Glyma.02G227700

215. NITRITE_pc
   H+ [cytoplasm] + Nitrite [cytoplasm] => H+ [plastid] + Nitrite [plastid]

216. DIACYLGLYCEROL_pr
   1,2-Diacyl-sn-glycerol [plastid] <=> 1,2-Diacyl-sn-glycerol [endoplasmic reticulum]

217. O2_ec
   OXYGEN-MOLECULE [extracellular] <=> OXYGEN-MOLECULE [cytoplasm]

218. RXN_12541_c
   2 FeII + 2 OXYGEN-MOLECULE => 2 FeIII + 2 SUPER-OXIDE  (cytoplasm)

219. O2_mc
   OXYGEN-MOLECULE [mitochondrion] <=> OXYGEN-MOLECULE [cytoplasm]

220. O2_pc
   OXYGEN-MOLECULE [plastid] <=> OXYGEN-MOLECULE [cytoplasm]

221. RXN0-1483:Ferroxidase, EC 1.16.3.1
   OXYGEN-MOLECULE + 4 H+ + 4 FeII => 2 H2O + 4 FeIII  (cytoplasm)
   Genes: Glyma.11G232600 or Glyma.03G007300 or Glyma.02G262500 or Glyma.03G050100 or Glyma.18G024600 or Glyma.14G056800 or Glyma.14G197500 or Glyma.18G205800 or Glyma.01G124500 or Glyma.02G230400 or Glyma.07G155200 or Glyma.19G118800 or Glyma.05G095400 or Glyma.18G004600

222. O2_xc
   OXYGEN-MOLECULE [peroxisome] <=> OXYGEN-MOLECULE [cytoplasm]

223. NADPHoxc_tx
   0.5 OXYGEN-MOLECULE + NADPH + H+ => NADP + H2O  (cytoplasm)

224. Protein_Polymerisation_c
   0.7 aGTP + 1.3 GTP + 2 H2O => 1.4 Pi + Protein polymerisation cost + 0.6 aPi + 1.1 H+ + GDP + aGDP  (cytoplasm)

225. Pi_ec
   Pi [extracellular] + 3 H+ [extracellular] => 2.7 H+ [cytoplasm] + 0.3 aPi [cytoplasm] + 0.7 Pi [cytoplasm]

226. Mehler_Reaction_p
   Reduced_ferredoxins + OXYGEN-MOLECULE => SUPER-OXIDE + Oxidized_ferredoxins  (plastid)

227. UREA_mc
   Urea [mitochondrion] <=> Urea [cytoplasm]

228. Ca_ec
   CAII [extracellular] => CAII [cytoplasm]

229. CA2_rev_vc
   3 H+ [vacuole] + CAII [cytoplasm] => CAII [vacuole] + 3 H+ [cytoplasm]

230. Ca_biomass
   CAII [vacuole] => Ca [biomass]

231. LEU_mc
   L-Leucine [mitochondrion] <=> L-Leucine [cytoplasm]

232. LEU_pc
   L-Leucine [plastid] <=> L-Leucine [cytoplasm]

233. LEU_PROTON_vc
   L-Leucine [cytoplasm] + H+ [vacuole] => H+ [cytoplasm] + L-Leucine [vacuole]

234. LEU_PROTON_rev_vc
   H+ [vacuole] + L-Leucine [vacuole] => L-Leucine [cytoplasm] + H+ [cytoplasm]

235. sLEU_biomass
   L-Leucine [cytoplasm] => sLEU [biomass]

236. NH3_pc
   NH3 [plastid] <=> NH3 [cytoplasm]

237. 3_HYDROXY_PROPIONATE_mc
   3-HYDROXY-PROPIONATE [mitochondrion] <=> 3-HYDROXY-PROPIONATE [cytoplasm]

238. 3_HYDROXY_PROPIONATE_xc
   3-HYDROXY-PROPIONATE [peroxisome] <=> 3-HYDROXY-PROPIONATE [cytoplasm]

239. 2-METHYLACYL-COA-DEHYDROGENASE-RXN:2-methylacyl-CoA dehydrogenase, EC 1.3.99.12
   2-METHYL-BUTYRYL-COA [mitochondrion] + UBIQUINONE [mitochondrion innermembrane interacting with cristal space] => CPD-1083 [mitochondrion] + UBIQUINOL [mitochondrion innermembrane interacting with cristal space]

240. LYS_pc
   L-Lysine [plastid] <=> L-Lysine [cytoplasm]

241. LYS_PROTON_vc
   L-Lysine [cytoplasm] + H+ [vacuole] => H+ [cytoplasm] + L-Lysine [vacuole]

242. LYS_PROTON_rev_vc
   L-Lysine [vacuole] + H+ [vacuole] => H+ [cytoplasm] + L-Lysine [cytoplasm]

243. LYS_ORNITHINE_mc
   L-ORNITHINE [cytoplasm] + L-Lysine [mitochondrion] <=> L-ORNITHINE [mitochondrion] + L-Lysine [cytoplasm]

244. ARG_LYS_mc
   L-Lysine [cytoplasm] + L-Arginine [mitochondrion] <=> L-Arginine [cytoplasm] + L-Lysine [mitochondrion]

245. ARG_PROTON_vc
   L-Arginine [cytoplasm] + H+ [vacuole] => H+ [cytoplasm] + L-Arginine [vacuole]

246. ARG_PROTON_rev_vc
   H+ [vacuole] + L-Arginine [vacuole] => L-Arginine [cytoplasm] + H+ [cytoplasm]

247. ARG_HIS_mc
   L-Histidine [cytoplasm] + L-Arginine [mitochondrion] <=> L-Arginine [cytoplasm] + L-Histidine [mitochondrion]

248. ARG_pc
   0.07 ARG [plastid] + 0.93 L-Arginine [plastid] + 0.07 H+ [plastid] <=> L-Arginine [cytoplasm]

249. ARG_CITRULLINE_mc
   L-CITRULLINE [cytoplasm] + L-Arginine [mitochondrion] <=> L-CITRULLINE [mitochondrion] + L-Arginine [cytoplasm]

250. ARG_ORNITHINE_mc
   L-ORNITHINE [cytoplasm] + L-Arginine [mitochondrion] <=> L-Arginine [cytoplasm] + L-ORNITHINE [mitochondrion]

251. ARG_mc
   L-Arginine [mitochondrion] <=> L-Arginine [cytoplasm]

252. sARG_biomass
   L-Arginine [cytoplasm] => sARG [biomass]

253. HIS_ORNITHINE_mc
   L-ORNITHINE [cytoplasm] + L-Histidine [mitochondrion] <=> L-ORNITHINE [mitochondrion] + L-Histidine [cytoplasm]

254. HIS_CITRULLINE_mc
   L-CITRULLINE [cytoplasm] + L-Histidine [mitochondrion] <=> L-CITRULLINE [mitochondrion] + L-Histidine [cytoplasm]

255. HIS_PROTON_vc
   L-Histidine [cytoplasm] + H+ [vacuole] => bHIS [vacuole]

256. HIS_PROTON_rev_vc
   bHIS [vacuole] + H+ [vacuole] => 2 H+ [cytoplasm] + L-Histidine [cytoplasm]

257. HIS_pc
   L-Histidine [plastid] <=> L-Histidine [cytoplasm]

258. sHIS_biomass
   L-Histidine [cytoplasm] => sHIS [biomass]

259. ORNITHINE_CITRULLINE_mc
   L-CITRULLINE [cytoplasm] + L-ORNITHINE [mitochondrion] <=> L-ORNITHINE [cytoplasm] + L-CITRULLINE [mitochondrion]

260. ORNITHINE_CITRULLINE_pc
   L-ORNITHINE [plastid] + L-CITRULLINE [cytoplasm] <=> L-ORNITHINE [cytoplasm] + L-CITRULLINE [plastid]

261. L_CITRULLINE_pc
   L-CITRULLINE [plastid] <=> L-CITRULLINE [cytoplasm]

262. sLYS_biomass
   L-Lysine [cytoplasm] => sLYS [biomass]

263. NADPHoxm_tx
   H+ + 0.5 OXYGEN-MOLECULE + NADPH => NADP + H2O  (mitochondrion)

264. PALMITATE_xc
   Palmitate [peroxisome] <=> Palmitate [cytoplasm]

265. PALMITATE_pc
   Palmitate [plastid] <=> Palmitate [cytoplasm]

266. Seed_fatty_acid_composition
   0.127127 Palmitate [cytoplasm] + 0.0335335 STEARIC-ACID [plastid] + 0.257257 OLEATE-CPD [plastid] + 0.516016 Octadecadienoate [plastid] + 0.0660661 LINOLENIC_ACID [plastid] => Fatty-Acids [plastid]

267. Fatty_Acids_pc
   Fatty-Acids [plastid] <=> Fatty-Acids [cytoplasm]

268. Seed_lipid_composition
   1.55327e-06 Fatty-Acids + 0.000384977 Phospholipids => 0.00038653 a lipid  (plastid)

269. NH3_mc
   NH3 [mitochondrion] <=> NH3 [cytoplasm]

270. FUM_pc
   Fumarate [plastid] <=> Fumarate [cytoplasm]

271. sFUM_biomass
   Fumarate [cytoplasm] => sFUM [biomass]

272. FUM_PROTON_vc
   2 H+ [vacuole] + Fumarate [cytoplasm] <=> 0.08 aFUM [vacuole] + 0.92 Fumarate [vacuole] + 1.92 H+ [cytoplasm]

273. PHOSPHORYL-CHOLINE_mc
   PHOSPHORYL-CHOLINE [mitochondrion] + 0.06 H+ [cytoplasm] <=> 0.06 PHOSPHORYL-CHOLINE [cytoplasm] + 0.94 PHOSPHORYL-CHOLINE [cytoplasm]

274. H_xc
   H+ [peroxisome] <=> H+ [cytoplasm]

275. Mg_ec
   MGII [extracellular] => MGII [cytoplasm]

276. MG2_rev_vc
   2 H+ [vacuole] + MGII [cytoplasm] => 2 H+ [cytoplasm] + MGII [vacuole]

277. Mg_biomass
   MGII [vacuole] => Mg [biomass]

278. dTMP_mc
   dTMP [mitochondrion] <=> dTMP [cytoplasm]

279. THF_pc
   Tetrahydrofolate [plastid] <=> Tetrahydrofolate [cytoplasm]

280. THF_mc
   Tetrahydrofolate [mitochondrion] <=> Tetrahydrofolate [cytoplasm]

281. RXN0-5330:NADH dehydrogenase (ubiquinone), EC 1.6.5.-
   H+ [cytoplasm] + UBIQUINONE [mitochondrion innermembrane interacting with inter membrane space] + NADH [cytoplasm] => NAD [cytoplasm] + UBIQUINOL [mitochondrion innermembrane interacting with inter membrane space]
   Genes: Glyma.12G201300 or Glyma.05G195400 or Glyma.04G132100 or Glyma.06G298300 or Glyma.13G030800 or Glyma.12G106900 or Glyma.14G194600 or Glyma.12G093900 or Glyma.13G300900 or Glyma.12G107000 or Glyma.07G189900 or Glyma.06G298200 or Glyma.11G179400 or Glyma.13G246600 or Glyma.18G061700 or Glyma.12G094100 or Glyma.08G058000 or Glyma.08G003000 or Glyma.08G059300 or Glyma.11G173700 or Glyma.07G191200 or Glyma.11G179300 or Glyma.15G067300 or Glyma.02G227700

282. TRP_pc
   L-Tryptophan [plastid] <=> L-Tryptophan [cytoplasm]

283. TRP_PROTON_vc
   L-Tryptophan [cytoplasm] + H+ [vacuole] => L-Tryptophan [vacuole] + H+ [cytoplasm]

284. TRP_PROTON_rev_vc
   L-Tryptophan [vacuole] + H+ [vacuole] => L-Tryptophan [cytoplasm] + H+ [cytoplasm]

285. sTRP_biomass
   L-Tryptophan [cytoplasm] => sTRP [biomass]

286. GLYCEROL_3P_pc
   GLYCEROL-3P [plastid] <=> GLYCEROL-3P [cytoplasm]

287. GLYCEROL 3P pc
   GLYCEROL-3P [mitochondrion] <=> GLYCEROL-3P [cytoplasm]

288. RXN0-5260:Glycerol-3-phosphate dehydrogenase, EC 1.1.5.3
   GLYCEROL-3P [cytoplasm] + UBIQUINONE [mitochondrion innermembrane interacting with inter membrane space] => DIHYDROXY-ACETONE-PHOSPHATE [cytoplasm] + UBIQUINOL [mitochondrion innermembrane interacting with inter membrane space]
   Genes: Glyma.02G165500 or Glyma.20G183100 or Glyma.02G165500 or Glyma.20G183100 or Glyma.10G207700 or Glyma.10G207700

289. Glycerol_biomass
   GLYCEROL-3P [cytoplasm] => Glycerol [biomass]

290. INORGPYROPHOSPHAT-RXN:Inorganic pyrophosphatase, EC 3.6.1.1
   0.55 PPi + H2O + 0.45 PPI => 2 Pi + 0.55 H+  (mitochondrion)
   Genes: Glyma.04G028800 or Glyma.17G108500 or Glyma.03G262000 or Glyma.07G011700 or Glyma.10G147500 or Glyma.15G023100 or Glyma.07G028500 or Glyma.07G001500 or Glyma.03G172700 or Glyma.08G194900 or Glyma.19G173600 or Glyma.08G225500 or Glyma.08G214300 or Glyma.13G060200 or Glyma.13G351600 or Glyma.U010400 or Glyma.15G061300 or Glyma.18G110900 or Glyma.08G029600 or Glyma.19G026600 or Glyma.07G048300 or Glyma.02G157000 or Glyma.07G011900 or Glyma.10G044700 or Glyma.18G135600 or Glyma.19G261100 or Glyma.07G011800 or Glyma.01G172400 or Glyma.16G017200 or Glyma.11G070800 or Glyma.13G351700 or Glyma.20G098300 or Glyma.13G253600 or Glyma.02G209900 or Glyma.05G042100 or Glyma.12G002600 or Glyma.11G141400 or Glyma.13G132400 or Glyma.08G195100 or Glyma.15G023000 or Glyma.13G162800 or Glyma.08G195000

291. GLC_ec
   beta-D-Glucose [extracellular] + H+ [extracellular] => beta-D-Glucose [cytoplasm] + H+ [cytoplasm]

292. RXN-9653:3-oxoacyl-[acyl-carrier protein] synthase, EC 2.3.1.41
   Dodecanoyl_ACPs + MALONYL-COA + H+ => CARBON-DIOXIDE + 3 oxo myristoyl ACPs + CO-A  (plastid)

293. AMP_pc
   AMP [plastid] <=> AMP [cytoplasm]

294. ILE_pc
   L-Isoleucine [plastid] <=> L-Isoleucine [cytoplasm]

295. ILE_mc
   L-Isoleucine [mitochondrion] <=> L-Isoleucine [cytoplasm]

296. ILE_PROTON_vc
   H+ [vacuole] + L-Isoleucine [cytoplasm] => L-Isoleucine [vacuole] + H+ [cytoplasm]

297. ILE_PROTON_rev_vc
   H+ [vacuole] + L-Isoleucine [vacuole] => L-Isoleucine [cytoplasm] + H+ [cytoplasm]

298. sILE_biomass
   L-Isoleucine [cytoplasm] => sILE [biomass]

299. SERINE-GLYOXYLATE-AMINOTRANSFERASE-RXN:Serine--glyoxylate aminotransferase, EC 2.6.1.45
   Glyoxalate + L-Serine => OH-PYR + Glycine  (peroxisome)
   Genes: Glyma.08G302600 or Glyma.18G116900 or Glyma.10G122900

300. GLY_xc
   Glycine [peroxisome] <=> Glycine [cytoplasm]

301. GLY_PROTON_vc
   Glycine [cytoplasm] + H+ [vacuole] => H+ [cytoplasm] + Glycine [vacuole]

302. GLY_PROTON_rev_vc
   Glycine [vacuole] + H+ [vacuole] => Glycine [cytoplasm] + H+ [cytoplasm]

303. GLY_mc
   Glycine [mitochondrion] <=> Glycine [cytoplasm]

304. GLY_pc
   Glycine [plastid] <=> Glycine [cytoplasm]

305. sGLY_biomass
   Glycine [cytoplasm] => sGLY [biomass]

306. HYDROXYPYRUVATE_REDUCTASE_RXN_NAD_x
   NADH + H+ + OH-PYR => Glycerate + NAD  (peroxisome)
   Genes: Glyma.03G020000 or Glyma.07G019900 or Glyma.03G019900 or Glyma.07G081900 or Glyma.20G107800 or Glyma.18G237800 or Glyma.09G255200 or Glyma.10G281400 or Glyma.07G082000 or Glyma.07G081800 or Glyma.08G205000 or Glyma.04G110700 or Glyma.07G082100

307. Glycerate_xc
   Glycerate [peroxisome] <=> Glycerate [cytoplasm]

308. GLUTACONYL-COA-DECARBOXYLASE-RXN
   GLUTACONYL-COA + H+ => CARBON-DIOXIDE + CROTONYL-COA  (peroxisome)

309. 3-HYDROXBUTYRYL-COA-DEHYDRATASE-RXN:NIL, EC 4.2.1.55
   H2O + CROTONYL-COA => CPD-650  (peroxisome)
   Genes: Glyma.01G088700 or Glyma.17G027600 or Glyma.07G239200 or Glyma.07G246300 or Glyma.17G027700 or Glyma.17G034100

310. BHBDCLOS-RXN:NIL, EC 1.1.1.35
   CPD-650 + NAD => NADH + ACETOACETYL-COA + H+  (peroxisome)
   Genes: Glyma.17G027600 or Glyma.07G246300 or Glyma.17G027700

311. PHOSPHORYL-ETHANOLAMINE_mc
   0.04 PHOSPHORYL-ETHANOLAMINE [mitochondrion] + 0.96 PHOSPHORYL-ETHANOLAMINE [mitochondrion] + 0.09 H+ [cytoplasm] <=> 0.87 PHOSPHORYL-ETHANOLAMINE [cytoplasm] + 0.13 PHOSPHORYL-ETHANOLAMINE [cytoplasm]

312. RXN-9651:3-oxoacyl-[acyl-carrier protein] synthase, EC 2.3.1.41
   H+ + MALONYL-COA + Octanoyl_ACPs => CARBON-DIOXIDE + CO-A + 3 oxo decanoyl ACPs  (plastid)

313. RXN0-5330:NADH dehydrogenase (ubiquinone), EC 1.6.5.-
   H+ [mitochondrion] + UBIQUINONE [mitochondrion innermembrane interacting with inter membrane space] + NADH [mitochondrion] => UBIQUINOL [mitochondrion innermembrane interacting with inter membrane space] + NAD [mitochondrion]
   Genes: Glyma.12G201300 or Glyma.05G195400 or Glyma.04G132100 or Glyma.06G298300 or Glyma.13G030800 or Glyma.12G106900 or Glyma.14G194600 or Glyma.12G093900 or Glyma.13G300900 or Glyma.12G107000 or Glyma.07G189900 or Glyma.06G298200 or Glyma.11G179400 or Glyma.13G246600 or Glyma.18G061700 or Glyma.12G094100 or Glyma.08G058000 or Glyma.08G003000 or Glyma.08G059300 or Glyma.11G173700 or Glyma.07G191200 or Glyma.11G179300 or Glyma.15G067300 or Glyma.02G227700

314. SO4_ec
   Sulfate [extracellular] + 3 H+ [extracellular] => Sulfate [cytoplasm] + 3 H+ [cytoplasm]

315. SO4_pc
   Sulfate [plastid] <=> Sulfate [cytoplasm]

316. RXN0-5330:NADH dehydrogenase (ubiquinone), EC 1.6.5.-
   H+ [mitochondrion] + NADH [mitochondrion] + UBIQUINONE [mitochondrion innermembrane interacting with cristal space] => NAD [mitochondrion] + UBIQUINOL [mitochondrion innermembrane interacting with cristal space]
   Genes: Glyma.12G201300 or Glyma.05G195400 or Glyma.04G132100 or Glyma.06G298300 or Glyma.13G030800 or Glyma.12G106900 or Glyma.14G194600 or Glyma.12G093900 or Glyma.13G300900 or Glyma.12G107000 or Glyma.07G189900 or Glyma.06G298200 or Glyma.11G179400 or Glyma.13G246600 or Glyma.18G061700 or Glyma.12G094100 or Glyma.08G058000 or Glyma.08G003000 or Glyma.08G059300 or Glyma.11G173700 or Glyma.07G191200 or Glyma.11G179300 or Glyma.15G067300 or Glyma.02G227700

317. THR_pc
   L-Threonine [plastid] <=> L-Threonine [cytoplasm]

318. THR_PROTON_vc
   H+ [vacuole] + L-Threonine [cytoplasm] => L-Threonine [vacuole] + H+ [cytoplasm]

319. THR_PROTON_rev_vc
   H+ [vacuole] + L-Threonine [vacuole] => H+ [cytoplasm] + L-Threonine [cytoplasm]

320. sTHR_biomass
   L-Threonine [cytoplasm] => sTHR [biomass]

321. MET_pc
   L-Methionine [plastid] <=> L-Methionine [cytoplasm]

322. MET_PROTON_vc
   L-Methionine [cytoplasm] + H+ [vacuole] => L-Methionine [vacuole] + H+ [cytoplasm]

323. MET_PROTON_rev_vc
   L-Methionine [vacuole] + H+ [vacuole] => H+ [cytoplasm] + L-Methionine [cytoplasm]

324. sMET_biomass
   L-Methionine [cytoplasm] => sMET [biomass]

325. Xylan_biomass
   XYLAN [cytoplasm] => Xylan [biomass]

326. RXN-8001:NIL, EC 1.1.1.23
   2 NAD + L-Histidinol + H2O => L-Histidine + 2 NADH + 3 H+  (plastid)
   Genes: Glyma.20G022700 or Glyma.15G131700 or Glyma.09G025600 or Glyma.08G081500

327. NH4_ec
   NH3 [extracellular] => NH3 [cytoplasm]

328. ACET_xc
   Acetate [peroxisome] <=> Acetate [cytoplasm]

329. ACET_mc
   Acetate [mitochondrion] <=> Acetate [cytoplasm]

330. ACET_pc
   Acetate [plastid] <=> Acetate [cytoplasm]

331. K_ec
   H+ [extracellular] + KI [extracellular] => H+ [cytoplasm] + KI [cytoplasm]

332. K_rev_vc
   H+ [vacuole] + KI [cytoplasm] => KI [vacuole] + H+ [cytoplasm]

333. K_biomass
   KI [vacuole] => K [biomass]

334. HOMO_CYS_pc
   HOMO-CYS [plastid] <=> HOMO-CYS [cytoplasm]

335. MDA-FD-Ascorbate_p
   Reduced_ferredoxins + CPD-318 + H+ => Oxidized_ferredoxins + L-Ascorbate  (plastid)

336. L-ASCORBATE-PEROXIDASE-RXN:L-ascorbate peroxidase, EC 1.11.1.11
   L-Ascorbate + HYDROGEN-PEROXIDE => L-DEHYDRO-ASCORBATE + 2 H2O  (plastid)
   Genes: Glyma.U021900 or Glyma.12G073100

337. OROTATE-REDUCTASE-NADH-RXN
   DI-H-OROTATE + NAD => 2 H+ + Orotate + NADH  (plastid)

338. VAL_mc
   L-Valine [mitochondrion] <=> L-Valine [cytoplasm]

339. VAL_PROTON_vc
   L-Valine [cytoplasm] + H+ [vacuole] => H+ [cytoplasm] + L-Valine [vacuole]

340. VAL_PROTON_rev_vc
   H+ [vacuole] + L-Valine [vacuole] => H+ [cytoplasm] + L-Valine [cytoplasm]

341. VAL_pc
   L-Valine [plastid] <=> L-Valine [cytoplasm]

342. sVAL_biomass
   L-Valine [cytoplasm] => sVAL [biomass]

343. 10_FORMYL_THF_pc
   10-FORMYL-THF [plastid] <=> 10-FORMYL-THF [cytoplasm]

344. RXN-9648:3-oxoacyl-[acyl-carrier protein] synthase, EC 2.3.1.41
   H+ + MALONYL-COA + Butanoyl_ACPs => 3 oxo hexanoyl ACPs + CARBON-DIOXIDE + CO-A  (plastid)

345. FORMATE_mc
   Formate [mitochondrion] <=> Formate [cytoplasm]

346. FORMATE_pc
   Formate [plastid] <=> Formate [cytoplasm]

347. H2O_ec
   H2O [extracellular] <=> H2O [cytoplasm]

348. TYR_pc
   L-Tyrosine [plastid] <=> L-Tyrosine [cytoplasm]

349. TYR_PROTON_vc
   H+ [vacuole] + L-Tyrosine [cytoplasm] => H+ [cytoplasm] + L-Tyrosine [vacuole]

350. TYR_PROTON_rev_vc
   L-Tyrosine [vacuole] + H+ [vacuole] => L-Tyrosine [cytoplasm] + H+ [cytoplasm]

351. sTYR_biomass
   L-Tyrosine [cytoplasm] => sTYR [biomass]

352. PHE_pc
   L-Phenylalanine [plastid] <=> L-Phenylalanine [cytoplasm]

353. PHE_PROTON_vc
   H+ [vacuole] + L-Phenylalanine [cytoplasm] => L-Phenylalanine [vacuole] + H+ [cytoplasm]

354. PHE_PROTON_rev_vc
   L-Phenylalanine [vacuole] + H+ [vacuole] => L-Phenylalanine [cytoplasm] + H+ [cytoplasm]

355. sPHE_biomass
   L-Phenylalanine [cytoplasm] => sPHE [biomass]

356. H2O_mc
   H2O [mitochondrion] <=> H2O [cytoplasm]

357. PREPHENATE_DEHYDROGENASE_NADP_RXN_p
   Prephenate + NADP => NADPH + CARBON-DIOXIDE + 0.82 P-HYDROXY-PHENYLPYRUVATE + 0.18 P-HYDROXY-PHENYLPYRUVATE  (plastid)

358. RXN0-5330:NADH dehydrogenase (ubiquinone), EC 1.6.5.-
   NADPH [cytoplasm] + UBIQUINONE [mitochondrion innermembrane interacting with inter membrane space] + H+ [cytoplasm] => UBIQUINOL [mitochondrion innermembrane interacting with inter membrane space] + NADP [cytoplasm]
   Genes: Glyma.12G201300 or Glyma.05G195400 or Glyma.04G132100 or Glyma.06G298300 or Glyma.13G030800 or Glyma.12G106900 or Glyma.14G194600 or Glyma.12G093900 or Glyma.13G300900 or Glyma.12G107000 or Glyma.07G189900 or Glyma.06G298200 or Glyma.11G179400 or Glyma.13G246600 or Glyma.18G061700 or Glyma.12G094100 or Glyma.08G058000 or Glyma.08G003000 or Glyma.08G059300 or Glyma.11G173700 or Glyma.07G191200 or Glyma.11G179300 or Glyma.15G067300 or Glyma.02G227700

359. RXN-14903
   L-Proline [mitochondrion] + UBIQUINONE [mitochondrion innermembrane interacting with cristal space] => H+ [mitochondrion] + L-DELTA-PYRROLINE_5-CARBOXYLATE [mitochondrion] + UBIQUINOL [mitochondrion innermembrane interacting with cristal space]
   Genes: Glyma.19G042900 or Glyma.18G278900 or Glyma.19G043000 or Glyma.08G255900 or Glyma.13G049700

360. SER_xc
   L-Serine [peroxisome] <=> L-Serine [cytoplasm]

361. SER_PROTON_vc
   H+ [vacuole] + L-Serine [cytoplasm] => L-Serine [vacuole] + H+ [cytoplasm]

362. SER_PROTON_rev_vc
   L-Serine [vacuole] + H+ [vacuole] => L-Serine [cytoplasm] + H+ [cytoplasm]

363. DSERDEAM-RXN:D-serine ammonia-lyase, EC 4.3.1.18
   L-Serine => Pyruvate + NH3  (cytoplasm)
   Genes: Glyma.08G013500 or Glyma.05G206600

364. sSER_biomass
   L-Serine [cytoplasm] => sSER [biomass]

365. SER_mc
   L-Serine [mitochondrion] <=> L-Serine [cytoplasm]

366. SER_pc
   L-Serine [plastid] <=> L-Serine [cytoplasm]

367. Photon_ep
   Photon [extracellular] => Photon [plastid]

368. CELLULOSE-SYNTHASE-GDP-FORMING-RXN:Cellulose synthase (GDP-forming), EC 2.4.1.29
   GDP-D-GLUCOSE => 0.5 aGDP + 0.5 H+ + CELLULOSE + 0.5 GDP  (cytoplasm)
   Genes: Glyma.18G098100 or Glyma.05G187300 or Glyma.02G080900 or Glyma.10G223500 or Glyma.08G145600 or Glyma.16G165900

369. Cellulose_biomass
   CELLULOSE [cytoplasm] => Cellulose [biomass]

370. RXN-10773
   H2O + CELLULOSE => beta-D-Glucose  (cytoplasm)
   Genes: Glyma.09G178100 or Glyma.11G132300 or Glyma.07G100500

371. NADPHoxp_tx
   H+ + NADPH + 0.5 OXYGEN-MOLECULE => H2O + NADP  (plastid)

372. 4_AMINO_BUTYRATE_mc
   4-AMINO-BUTYRATE [mitochondrion] <=> 4-AMINO-BUTYRATE [cytoplasm]

373. sGABA_biomass
   4-AMINO-BUTYRATE [cytoplasm] => sGABA [biomass]

374. 4_AMINO_BUTYRATE_PROTON_vc
   H+ [vacuole] + 4-AMINO-BUTYRATE [cytoplasm] => 4-AMINO-BUTYRATE [vacuole] + H+ [cytoplasm]

375. 4_AMINO_BUTYRATE_PROTON_rev_vc
   H+ [vacuole] + 4-AMINO-BUTYRATE [vacuole] => H+ [cytoplasm] + 4-AMINO-BUTYRATE [cytoplasm]

376. Sucrose_ec
   H+ [extracellular] + Sucrose [extracellular] => H+ [cytoplasm] + Sucrose [cytoplasm]

377. SUCROSE_PROTON_vc
   H+ [vacuole] + Sucrose [cytoplasm] => Sucrose [vacuole] + H+ [cytoplasm]

378. RXN-1781
   Sucrose => FRUCTAN + beta-D-Glucose  (vacuole)

379. SUCROSE_PROTON_rev_vc
   H+ [vacuole] + Sucrose [vacuole] => H+ [cytoplasm] + Sucrose [cytoplasm]

380. sSUCROSE_biomass
   Sucrose [cytoplasm] => sSUCROSE [biomass]

381. NH4_vc
   NH3 [vacuole] <=> NH3 [cytoplasm]

382. METHYLENE_THF_mc
   METHYLENE-THF [mitochondrion] <=> METHYLENE-THF [cytoplasm]

383. METHYLENE_THF_pc
   METHYLENE-THF [plastid] <=> METHYLENE-THF [cytoplasm]

384. SUCCINYL-COA-HYDROLASE-RXN:Succinyl-CoA hydrolase, EC 3.1.2.3
   SUC-COA + H2O => CO-A + Succinate + H+  (mitochondrion)

385. GMP_pc
   0.5 GMP [plastid] + 0.5 GMP [plastid] + 0.37 H+ [cytoplasm] <=> 0.06 aGMP [cytoplasm] + 0.19 aGMP [cytoplasm] + 0.75 GMP [cytoplasm]

386. RXN_14351_pc
   MALTOSE [plastid] => MALTOSE [cytoplasm]
   Genes: Glyma.09G223400 or Glyma.12G013400

387. Phospholipid_composition
   L-PHOSPHATIDATE => Phospholipids  (plastid)

388. L_ALPHA_ALANINE_PROTON_vc
   H+ [vacuole] + L-ALPHA-ALANINE [cytoplasm] => H+ [cytoplasm] + L-ALPHA-ALANINE [vacuole]

389. L_ALPHA_ALANINE_PROTON_rev_vc
   H+ [vacuole] + L-ALPHA-ALANINE [vacuole] => L-ALPHA-ALANINE [cytoplasm] + H+ [cytoplasm]

390. sALA_biomass
   L-ALPHA-ALANINE [cytoplasm] => sALA [biomass]

391. ASN_PROTON_vc
   L-Asparagine [cytoplasm] + H+ [vacuole] => L-Asparagine [vacuole] + H+ [cytoplasm]

392. ASN_PROTON_rev_vc
   H+ [vacuole] + L-Asparagine [vacuole] => L-Asparagine [cytoplasm] + H+ [cytoplasm]

393. sASN_biomass
   L-Asparagine [cytoplasm] => sASN [biomass]

394. FRU_PROTON_rev_vc
   H+ [vacuole] + FRU [cytoplasm] => H+ [cytoplasm] + FRU [vacuole]

395. FRU_vc
   FRU [vacuole] => FRU [cytoplasm]